Selenocompound metabolism in Edwardsiella ictaluri (strain 93-146)
Subsystem of Path2Models BMID000000140238, a genome-scale metabolic model of Edwardsiella ictaluri (strain 93-146). It holds 10 reactions and 17 genes.
The model assigns no subsystems; reactions are grouped by the KEGG pathway of their KEGG reaction, so a group may be only a fragment of its pathway. Arrows are two-way because the pipeline did not curate directions.

1. Hydrogen selenide:NADP+ oxidoreductase (MNXR15372_i), EC 1.8.1.2, 1.8.1.9
   2 H(+) + 3 H2O + 3 NADP(+) + hydrogen selenide <-> 5 H(+) + selenous acid + 3 NADPH  (intracellular)
   Genes: NT01EI_2486

2. selenite:reduced acceptor oxidoreductase (MNXR57135_i), EC 1.97.1.9
   selenic acid + AH2 <-> selenous acid + H2O + an oxidized electron acceptor  (intracellular)
   Genes: NT01EI_3521 or NT01EI_3522 or NT01EI_3524

3. ATP:selenide, water phosphotransferase (MNXR4805_i), EC 2.7.9.3
   H2O + ATP + hydrogen selenide <-> H(+) + selenophosphate + AMP + phosphate  (intracellular)
   Genes: NT01EI_1648 or MetaCyc_GCMY_1631_MONOMER

4. selenophosphate:L-seryl-tRNASec selenium transferase (MNXR55909_i), EC 2.9.1.1
   H(+) + phosphate + L-selenocysteinyl-tRNA(Sec) <-> selenophosphate + L-seryl-tRNA(Sec)  (intracellular)
   Genes: NT01EI_3472 or MetaCyc_GCMY_3443_MONOMER

5. Selenomethionine:tRNAMet ligase (AMP-forming) (MNXR59708_i), EC 6.1.1.10
   diphosphate(3-) + AMP + Sem-tRNA(Met) <-> L-selenomethionine + ATP + tRNA(Met)  (intracellular)
   Genes: NT01EI_1295

6. 5-methyltetrahydropteroyltri-L-glutamate:L-selenohomocysteine Se-methyltransferase (MNXR61122_i), EC 2.1.1.13, 2.1.1.14
   5 H(+) + L-selenomethionine + tetrahydropteroyltri-L-glutamate(4-) <-> 5 H(+) + selenohomocysteine + 5-methyltetrahydropteroyltri-L-glutamate(4-)  (intracellular)
   Genes: NT01EI_0132 or NT01EI_0206 or MetaCyc_GCMY_129_MONOMER

7. Selenocystathionine L-homocysteine-lyase (deaminating) (MNXR15847_i), EC 4.4.1.8
   2 H(+) + NH4(+) + pyruvate + selenohomocysteine <-> 2 H(+) + L-selenocystathionine + H2O  (intracellular)
   Genes: NT01EI_1053 or NT01EI_1586 or NT01EI_2145 or MetaCyc_GCMY_2124_MONOMER

8. O-phosphorylhomoserine:selenocysteine Se-(3-amino-3-carboxypropyl)transferase (MNXR15849_i), EC 2.5.1.-, 2.5.1.48
   H(+) + O-phosphonato-L-homoserine(2-) + L-selenocysteine zwitterion <-> H(+) + L-selenocystathionine + phosphate  (intracellular)
   Genes: NT01EI_3805

9. O4-succinyl-L-homoserine:L-selenocysteine Se-(3-amino-3-carboxypropyl)transferase (MNXR11613_i), EC 2.5.1.48
   H(+) + L-selenocystathionine + succinate(2-) <-> L-selenocysteine zwitterion + O-succinyl-L-homoserinate(1-)  (intracellular)
   Genes: NT01EI_3805

10. methaneselenol:NADP+ oxidoreductase (MNXR61128_i), EC 1.8.1.9
   2 H2O + 2 NADP(+) + methylselenol <-> 2 H(+) + Methylselenic acid + 2 NADPH  (intracellular)
   Genes: NT01EI_2486